One subsystem of Lactobacillus rhamnosus strain Lrh25 (Tjmoutinho/Lactobacillus), a genome-scale metabolic model of Lacticaseibacillus rhamnosus: 4 reactions and 2 genes.
The model file names no subsystems; reactions are grouped by the subsystem or pathway that their identifiers have in BiGG, VMH, KEGG or MetaCyc, so a group may be only a fragment of its pathway.

1. L-Isoleucine:2-oxoglutarate aminotransferase, EC 2.6.1.42
   2-Oxoglutarate + L-Isoleucine <=> L-Glutamate + 3MOP  (cytosol)
   Genes: 47715_._160_._peg_._935

2. L-Valine:2-oxoglutarate aminotransferase, EC 2.6.1.42, 2.6.1.6
   2-Oxoglutarate + L-Valine <=> L-Glutamate + 3-Methyl-2-oxobutanoate  (cytosol)
   Genes: 47715_._160_._peg_._935

3. L-Leucine:2-oxoglutarate aminotransferase, EC 2.6.1.42, 2.6.1.6, 2.6.1.67
   2-Oxoglutarate + L-Leucine <=> L-Glutamate + 4MOP  (cytosol)
   Genes: 47715_._160_._peg_._935

4. acetyl-CoA:propanoyl-CoA 2-C-acetyltransferase, EC 2.3.1.16, 2.3.1.9
   Acetyl-CoA + Propionyl-CoA <=> CoA + 2-Methylacetoacetyl-CoA  (cytosol)
   Genes: 47715_._160_._peg_._2208

Subsystem: Valine, leucine and isoleucine degradation